1,3-propanediol biosynthesis (engineered) in Streptococcus equinus
Subsystem of Generated by homology with MetaCyc database (JunGeng/Microbiota-D3), a genome-scale metabolic model of Streptococcus equinus. It holds 4 reactions and 7 genes.

1. glucokinase;alpha-D-glucopyranose 6-kinase;ATP:D-glucose 6-phosphotransferase;hexokinase (GLUCOKIN-RXN), EC 2.7.1.1, 2.7.1.2
   ATP + D-Glucose => ADP + D-glucose-6-phosphate + H+  (system)
   Genes: ACN0NP_RS07400 or WP_045798122.1 or WP_045798266.1 or WP_045798514.1
   Rhea 17825; KEGG R01786, R00299

2. phosphohexose isomerase;phosphoglucose isomerase;glucose-6-phosphate isomerase;Glucose-6-phosphate isomerase;glucose 6-phosphate isomerase (PGLUCISOM-RXN), EC 5.3.1.9
   D-glucose-6-phosphate <=> beta-D-fructofuranose 6-phosphate  (system)
   Genes: ACN0NP_RS04080
   Rhea 11819; KEGG R00771

3. 6-phosphofructokinase;6-phosphofructose kinase (6PFRUCTPHOS-RXN), EC 2.7.1.11
   ATP + beta-D-fructofuranose 6-phosphate => ADP + beta-D-fructose 1,6-bisphosphate + H+  (system)
   Genes: WP_039690839.1
   Rhea 16110; KEGG R00756

4. fructose-bisphosphate aldolase;fructose-1,6-bisphosphate aldolase;D-fructose-1,6-bisphosphate D-glyceraldehyde-3-phosphate-lyase (glycerone-phosphate-forming);fructose bisphosphate aldolase;D-fructose 1,6-bisphosphate aldolase (F16ALDOLASE-RXN), EC 4.1.2.13
   beta-D-fructose 1,6-bisphosphate <=> glycerone phosphate + D-glyceraldehyde 3-phosphate  (system)
   Genes: ACN0NP_RS06385
   Rhea 14732; KEGG R01068

Genes: ACN0NP_RS07400, WP_045798122.1, WP_045798266.1, WP_045798514.1, ACN0NP_RS06385, WP_039690839.1, ACN0NP_RS04080